# 2-Oxocarboxylic acid metabolism - Bartonella sp. JB63
KEGG pathway barj01210
Organism: Bartonella sp. JB63 (Prokaryotes > Bacteria > Alphaproteobacteria > Bartonella)
Genes are placed on KEGG's reference pathway by orthology. The organism may not use every step.
Class: Pathway map

2-Oxocarboxylic acids, also called 2-oxo acids and alpha-keto acids, are the most elementary set of metabolites that includes pyruvate (2-oxopropanoate), 2-oxobutanoate, oxaloacetate (2-oxosuccinate) and 2-oxoglutarate. This diagram illustrates the architecture of chain extension and modification reaction modules for 2-oxocarboxylic acids. The chain extension module RM001 is a tricarboxylic pathway where acetyl-CoA derived carbon is used to extend the chain length by one. The chain modification modules RM002 (including RM032) and RM033, together with a reductive amination step (RC00006 or RC00036), generate basic and branched-chain amino acids, respectively. The modification module RM030 is used in the biosynthesis of glucosinolates, a class of plant secondary metabolites, for conversion to oxime followed by addition of thio-glucose moiety. Furthermore, the chain extension from 2-oxoadipate to 2-oxosuberate is followed by coenzyme B biosynthesis in methonogenic archaea.

Citrate cycle, first carbon oxidation, oxaloacetate => 2-oxoglutarate (module M00010, complete in this genome):
Step 1: Oxaloacetate + Acetyl-CoA => Citrate. Citrate + CoA <=> Acetyl-CoA + H2O + Oxaloacetate (R00351, EC 2.3.3.1). Catalysed by citrate synthase: BJB63x_007100.
Step 2: Citrate => Isocitrate. Citrate <=> cis-Aconitate + H2O (R01325, EC 4.2.1.3). Catalysed by aconitate hydratase A / 2-methylisocitrate dehydratase: BJB63x_013080. Then: Isocitrate <=> cis-Aconitate + H2O (R01900, EC 4.2.1.3). Catalysed by aconitate hydratase A / 2-methylisocitrate dehydratase: BJB63x_013080. Alternatively: Citrate <=> Isocitrate (R01324, EC 4.2.1.3). Catalysed by aconitate hydratase A / 2-methylisocitrate dehydratase: BJB63x_013080.
Step 3: Isocitrate => 2-Oxoglutarate. Isocitrate + NADP+ <=> Oxalosuccinate + NADPH + H+ (R01899, EC 1.1.1.42). Catalysed by isocitrate dehydrogenase: BJB63x_005030. Then: Oxalosuccinate <=> 2-Oxoglutarate + CO2 (R00268, EC 1.1.1.42). Catalysed by isocitrate dehydrogenase: BJB63x_005030. Alternatively: Isocitrate + NADP+ <=> 2-Oxoglutarate + CO2 + NADPH + H+ (R00267, EC 1.1.1.42). Catalysed by isocitrate dehydrogenase: BJB63x_005030.

Ornithine biosynthesis, glutamate => ornithine (module M00028, complete in this genome):
Step 1: L-Glutamate => N-Acetyl-L-glutamate. Acetyl-CoA + L-Glutamate <=> CoA + N-Acetyl-L-glutamate (R00259, EC 2.3.1.1). Catalysed by glutamate N-acetyltransferase / amino-acid N-acetyltransferase: BJB63x_009180.
Step 2: N-Acetyl-L-glutamate => N-Acetyl-L-glutamate 5-phosphate. ATP + N-Acetyl-L-glutamate <=> ADP + N-Acetyl-L-glutamate 5-phosphate (R02649, EC 2.7.2.8). Catalysed by acetylglutamate kinase: BJB63x_012590.
Step 3: N-Acetyl-L-glutamate 5-phosphate => N-Acetyl-L-glutamate 5-semialdehyde. N-Acetyl-L-glutamate 5-semialdehyde + Orthophosphate + NADP+ <=> N-Acetyl-L-glutamate 5-phosphate + NADPH + H+ (R03443, EC 1.2.1.38). Catalysed by N-acetyl-gamma-glutamyl-phosphate reductase: BJB63x_006740.
Step 4: N-Acetyl-L-glutamate 5-semialdehyde => N-Acetylornithine. N-Acetylornithine + 2-Oxoglutarate <=> N-Acetyl-L-glutamate 5-semialdehyde + L-Glutamate (R02283, EC 2.6.1.11). Catalysed by acetylornithine/N-succinyldiaminopimelate aminotransferase: BJB63x_013010.
Step 5: N-Acetylornithine => L-Ornithine. N-Acetylornithine + L-Glutamate <=> L-Ornithine + N-Acetyl-L-glutamate (R02282, EC 2.3.1.35). Catalysed by glutamate N-acetyltransferase / amino-acid N-acetyltransferase: BJB63x_009180.

Valine/isoleucine biosynthesis, pyruvate => valine / 2-oxobutanoate => isoleucine (module M00019, partly present):
Step 1: Pyruvate => (S)-2-Acetolactate. Reaction R00226. No gene is listed for this step.
Step 2: (S)-2-Acetolactate <=> 3-Hydroxy-3-methyl-2-oxobutanoic acid (R05071, EC 1.1.1.86). Catalysed by ketol-acid reductoisomerase: BJB63x_004250.
Step 3: 3-Hydroxy-3-methyl-2-oxobutanoic acid => (R)-2,3-Dihydroxy-3-methylbutanoate. (R)-2,3-Dihydroxy-3-methylbutanoate + NADP+ <=> 3-Hydroxy-3-methyl-2-oxobutanoic acid + NADPH + H+ (R04440, EC 1.1.1.86). Catalysed by ketol-acid reductoisomerase: BJB63x_004250.
  Alternative to steps 2-3: (S)-2-Acetolactate => (R)-2,3-Dihydroxy-3-methylbutanoate. (R)-2,3-Dihydroxy-3-methylbutanoate + NADP+ <=> (S)-2-Acetolactate + NADPH + H+ (R04439, EC 1.1.1.86). Catalysed by ketol-acid reductoisomerase: BJB63x_004250.
Step 4: (R)-2,3-Dihydroxy-3-methylbutanoate => 3-Methyl-2-oxobutanoic acid. Reaction R04441. No gene is listed for this step.
Step 5: 3-Methyl-2-oxobutanoic acid <=> L-Valine. L-Valine + 2-Oxoglutarate <=> 3-Methyl-2-oxobutanoic acid + L-Glutamate (R01214, EC 2.6.1.42). Catalysed by branched-chain amino acid aminotransferase: BJB63x_005080.
Step 6: New starting compound: 2-Oxobutanoate => (S)-2-Aceto-2-hydroxybutanoate. Reaction R08648. No gene is listed for this step.
Step 7: (S)-2-Aceto-2-hydroxybutanoate <=> (R)-3-Hydroxy-3-methyl-2-oxopentanoate (R05069, EC 1.1.1.86). Catalysed by ketol-acid reductoisomerase: BJB63x_004250.
Step 8: (R)-3-Hydroxy-3-methyl-2-oxopentanoate => (R)-2,3-Dihydroxy-3-methylpentanoate. (R)-2,3-Dihydroxy-3-methylpentanoate + NADP+ <=> (R)-3-Hydroxy-3-methyl-2-oxopentanoate + NADPH + H+ (R05068, EC 1.1.1.86). Catalysed by ketol-acid reductoisomerase: BJB63x_004250.
Step 9: (R)-2,3-Dihydroxy-3-methylpentanoate => (S)-3-Methyl-2-oxopentanoic acid. Reaction R05070. No gene is listed for this step.
Step 10: (S)-3-Methyl-2-oxopentanoic acid <=> L-Isoleucine. L-Isoleucine + 2-Oxoglutarate <=> (S)-3-Methyl-2-oxopentanoic acid + L-Glutamate (R02199, EC 2.6.1.42). Catalysed by branched-chain amino acid aminotransferase: BJB63x_005080.

Further reactions:
  L-Aspartate => 4-Phospho-L-aspartate. ATP + L-Aspartate <=> ADP + 4-Phospho-L-aspartate (R00480, EC 2.7.2.4). Catalysed by aspartate kinase: BJB63x_009050.
  4-Phospho-L-aspartate => L-Aspartate 4-semialdehyde. L-Aspartate 4-semialdehyde + Orthophosphate + NADP+ <=> 4-Phospho-L-aspartate + NADPH + H+ (R02291, EC 1.2.1.11). Catalysed by aspartate-semialdehyde dehydrogenase: BJB63x_003540.
  Links 2-Oxoglutarate + L-Phenylalanine and L-Glutamate + Phenylpyruvate. L-Phenylalanine + 2-Oxoglutarate <=> Phenylpyruvate + L-Glutamate (R00694, EC 2.6.1.1). Catalysed by aspartate aminotransferase: BJB63x_002040.
  Links 2-Oxoglutarate + L-Tyrosine and L-Glutamate + 3-(4-Hydroxyphenyl)pyruvate. L-Tyrosine + 2-Oxoglutarate <=> 3-(4-Hydroxyphenyl)pyruvate + L-Glutamate (R00734, EC 2.6.1.1). Catalysed by aspartate aminotransferase: BJB63x_002040.
  2-Oxoglutarate => Succinyl-CoA. 2-Oxoglutarate + CoA + NAD+ <=> Succinyl-CoA + CO2 + NADH + H+ (R08549, EC 1.2.1.105). Catalysed by 2-oxoglutarate dehydrogenase E1 component: BJB63x_011870; dihydrolipoyl dehydrogenase: BJB63x_004380, BJB63x_011850; 2-oxoglutarate dehydrogenase E2 component (dihydrolipoamide succinyltransferase): BJB63x_011860.
  2-Oxoadipate => Glutaryl-CoA. 2-Oxoadipate + CoA + NAD+ <=> Glutaryl-CoA + CO2 + NADH + H+ (R01933, EC 1.2.1.-). Catalysed by dihydrolipoyl dehydrogenase: BJB63x_004380, BJB63x_011850; 2-oxoglutarate dehydrogenase E2 component (dihydrolipoamide succinyltransferase): BJB63x_011860.
  Pyruvate => Acetyl-CoA. Pyruvate + CoA + NAD+ <=> Acetyl-CoA + CO2 + NADH + H+ (R00209, EC 1.2.1.104). Catalysed by pyruvate dehydrogenase E1 component subunit alpha: BJB63x_004340; pyruvate dehydrogenase E1 component subunit beta: BJB63x_004360; dihydrolipoyl dehydrogenase: BJB63x_004380, BJB63x_011850; pyruvate dehydrogenase E2 component (dihydrolipoyllysine-residue acetyltransferase): BJB63x_004370.
  3-Methyl-2-oxobutanoic acid => 2-Methylpropanoyl-CoA. 3-Methyl-2-oxobutanoic acid + CoA + NAD+ <=> 2-Methylpropanoyl-CoA + CO2 + NADH + H+ (R01210, EC 1.2.1.25). Catalysed by dihydrolipoyl dehydrogenase: BJB63x_004380, BJB63x_011850.
  2-Oxobutanoate <=> (S)-2-Aminobutanoate. (S)-2-Aminobutanoate + 2-Oxoglutarate <=> 2-Oxobutanoate + L-Glutamate (R10991, EC 2.6.1.42). Catalysed by branched-chain amino acid aminotransferase: BJB63x_005080.
  (S)-3-Methyl-2-oxopentanoic acid => (S)-2-Methylbutanoyl-CoA. (S)-3-Methyl-2-oxopentanoic acid + CoA + NAD+ <=> (S)-2-Methylbutanoyl-CoA + CO2 + NADH + H+ (R03171, EC 1.2.1.25). Catalysed by dihydrolipoyl dehydrogenase: BJB63x_004380, BJB63x_011850.
  Oxaloacetate <=> L-Aspartate. L-Aspartate + 2-Oxoglutarate <=> Oxaloacetate + L-Glutamate (R00355, EC 2.6.1.1). Catalysed by aspartate aminotransferase: BJB63x_002040.
  4-Methyl-2-oxopentanoate <=> L-Leucine. L-Leucine + 2-Oxoglutarate <=> 4-Methyl-2-oxopentanoate + L-Glutamate (R01090, EC 2.6.1.42). Catalysed by branched-chain amino acid aminotransferase: BJB63x_005080.
  4-Methyl-2-oxopentanoate => 3-Methylbutanoyl-CoA. 4-Methyl-2-oxopentanoate + CoA + NAD+ <=> 3-Methylbutanoyl-CoA + CO2 + NADH + H+ (R01651, EC 1.2.1.25). Catalysed by dihydrolipoyl dehydrogenase: BJB63x_004380, BJB63x_011850.
  Links 2-Oxo-5-methylthiopentanoic acid and Homomethionine. 2-Oxo-5-methylthiopentanoic acid + L-Amino acid <=> Homomethionine + 2-Oxo acid (R08622, EC 2.6.1.-). Catalysed by branched-chain amino acid aminotransferase: BJB63x_005080.
  Links 2-Oxo-6-methylthiohexanoic acid and Dihomomethionine. 2-Oxo-6-methylthiohexanoic acid + L-Amino acid <=> Dihomomethionine + 2-Oxo acid (R08626, EC 2.6.1.-). Catalysed by branched-chain amino acid aminotransferase: BJB63x_005080.

Modules complete in this genome:
  Ornithine biosynthesis, glutamate => ornithine (M00028)
  Citrate cycle, first carbon oxidation, oxaloacetate => 2-oxoglutarate (M00010)
  Citrate cycle, second carbon oxidation, 2-oxoglutarate => oxaloacetate (M00011)
  Pyruvate oxidation, pyruvate => acetyl-CoA (M00307)
